GCA_000024945.1 (dienerlab/2026_strain_course): L-threonine degradation I
Organism: an organism or community that the file does not name
9 reactions and 5 genes.

1. L-serine ammonia-lyase, EC 4.3.1.19
   L-Serine -> Pyruvate + NH3  (cytosol)
   Genes: CP001820_1_1524

2. ATP:acetate phosphotransferase, EC 2.7.2.1
   ATP + Acetate <-> ADP + Acetylphosphate  (cytosol)
   Genes: CP001820_1_1232

3. L-threonine ammonia-lyase (2-oxobutanoate-forming), EC 4.3.1.19
   L-Threonine -> NH3 + 2-Oxobutyrate  (cytosol)
   Genes: CP001820_1_1441

4. propanoyl-CoA:formate C-propanoyltransferase, EC 2.3.1.54
   CoA + 2-Oxobutyrate -> Formate + Propionyl-CoA  (cytosol)
   Genes: CP001820_1_256

5. propanoyl-CoA:phosphate propanoyltransferase, EC 2.3.1.222
   Phosphate + Propionyl-CoA <-> CoA + Propionyl phosphate  (cytosol)
   Genes: CP001820_1_1718

6. ATP:propanoate phosphotransferase, EC 2.7.2.15, 2.7.2.1
   ATP + Propionate <-> ADP + Propionyl phosphate  (cytosol)
   Genes: CP001820_1_1232

7. ATP:butanoate 1-phosphotransferase, EC 2.7.2.7, 2.7.2.1, 2.7.2.15, 2.7.2.14
   ATP + Butyrate <-> ADP + Butanoylphosphate  (cytosol)

8. ATP:branched-chain-fatty-acid 1-phosphotransferase, EC 2.7.2.7, 2.7.2.1, 2.7.2.15, 2.7.2.14
   H+ + ATP + Isobutyrate <-> ADP + 2-Methylpropionyl phosphate  (cytosol)

9. 2-iminopropanoate deaminase, EC 3.5.99.10
   H2O + 2-iminiopropanoate -> Pyruvate + NH3  (cytosol)

Genes: CP001820_1_1524, CP001820_1_1232, CP001820_1_1718, CP001820_1_1441, CP001820_1_256